Aliivibrio_sp_A21_bc65_testmultiplegenomes (TheMEMOLab/SalmonMicrobialGenomeAtlas_SMGA): Transport (part 1 of 2)
Organism: an organism or community that the file does not name
139 reactions and 194 genes.
The model file names no subsystems; reactions are grouped by the subsystem or pathway that their identifiers have in BiGG, VMH, KEGG or MetaCyc, so a group may be only a fragment of its pathway.

1. trehalose transport via PEP Pyr PTS (R_rxn02005)
   Trehalose [extracellular space] + Phosphoenolpyruvate [cytosol] <-> Pyruvate [cytosol] + Alpha,alpha'-Trehalose 6-phosphate [cytosol]
   Genes: Aliivibrio_sp._A21_bc65__testmultiplegenomes.RAST.CDS.3154 or Aliivibrio_sp._A21_bc65__testmultiplegenomes.RAST.CDS.3154 or Aliivibrio_sp._A21_bc65__testmultiplegenomes.RAST.CDS.35

2. N Acetyl D glucosamine transport via PEP Pyr PTS (R_rxn05485)
   N-Acetyl-D-glucosamine [extracellular space] + Phosphoenolpyruvate [cytosol] <-> Pyruvate [cytosol] + N-Acetyl-D-glucosamine 6-phosphate [cytosol]
   Genes: Aliivibrio_sp._A21_bc65__testmultiplegenomes.RAST.CDS.35

3. arbutin transport via PEP Pyr PTS (R_rxn05501)
   Arbutin [extracellular space] + Phosphoenolpyruvate [cytosol] <-> Pyruvate [cytosol] + Arbutin 6-phosphate [cytosol]
   Genes: Aliivibrio_sp._A21_bc65__testmultiplegenomes.RAST.CDS.35

4. cellobiose transport via PEP Pyr PTS (R_rxn05518)
   Cellobiose [extracellular space] + Phosphoenolpyruvate [cytosol] <-> Pyruvate [cytosol] + 6-Phospho-beta-D-glucosyl-(1,4)-D-glucose [cytosol]
   Genes: Aliivibrio_sp._A21_bc65__testmultiplegenomes.RAST.CDS.1566 or Aliivibrio_sp._A21_bc65__testmultiplegenomes.RAST.CDS.1567 or Aliivibrio_sp._A21_bc65__testmultiplegenomes.RAST.CDS.1563

5. D fructose transport via PEP Pyr PTS (R_rxn05560)
   D-Fructose [extracellular space] + Phosphoenolpyruvate [cytosol] <-> Pyruvate [cytosol] + D-Fructose 1-phosphate [cytosol]
   Genes: (Aliivibrio_sp._A21_bc65__testmultiplegenomes.RAST.CDS.2917 or Aliivibrio_sp._A21_bc65__testmultiplegenomes.RAST.CDS.3567) or Aliivibrio_sp._A21_bc65__testmultiplegenomes.RAST.CDS.35 or Aliivibrio_sp._A21_bc65__testmultiplegenomes.RAST.CDS.3567 or (Aliivibrio_sp._A21_bc65__testmultiplegenomes.RAST.CDS.2917 or Aliivibrio_sp._A21_bc65__testmultiplegenomes.RAST.CDS.3565 or Aliivibrio_sp._A21_bc65__testmultiplegenomes.RAST.CDS.2925) or (Aliivibrio_sp._A21_bc65__testmultiplegenomes.RAST.CDS.2925 or Aliivibrio_sp._A21_bc65__testmultiplegenomes.RAST.CDS.3565 or Aliivibrio_sp._A21_bc65__testmultiplegenomes.RAST.CDS.2917)

6. Galactitol transport via PEP Pyr PTS (R_rxn05567)
   Galactitol [extracellular space] + Phosphoenolpyruvate [cytosol] <-> Pyruvate [cytosol] + Galactitol 1-phosphate [cytosol]
   Genes: Aliivibrio_sp._A21_bc65__testmultiplegenomes.RAST.CDS.35

7. D glucosamine transport via PEP Pyr PTS (R_rxn05569)
   D-Glucosamine [extracellular space] + Phosphoenolpyruvate [cytosol] <-> Pyruvate [cytosol] + D-Glucosamine 6-phosphate [cytosol]
   Genes: Aliivibrio_sp._A21_bc65__testmultiplegenomes.RAST.CDS.35

8. maltose transport via PEP Pyr PTS (R_rxn05607)
   Maltose [extracellular space] + Phosphoenolpyruvate [cytosol] <-> Pyruvate [cytosol] + Maltose 6'-phosphate [cytosol]
   Genes: Aliivibrio_sp._A21_bc65__testmultiplegenomes.RAST.CDS.2539 or Aliivibrio_sp._A21_bc65__testmultiplegenomes.RAST.CDS.35 or Aliivibrio_sp._A21_bc65__testmultiplegenomes.RAST.CDS.831 or Aliivibrio_sp._A21_bc65__testmultiplegenomes.RAST.CDS.831

9. D mannose transport via PEP Pyr PTS (R_rxn05610)
   D-Mannose [extracellular space] + Phosphoenolpyruvate [cytosol] <-> Pyruvate [cytosol] + D-Mannose 6-phosphate [cytosol]
   Genes: Aliivibrio_sp._A21_bc65__testmultiplegenomes.RAST.CDS.35 or Aliivibrio_sp._A21_bc65__testmultiplegenomes.RAST.CDS.2921 or Aliivibrio_sp._A21_bc65__testmultiplegenomes.RAST.CDS.2921 or Aliivibrio_sp._A21_bc65__testmultiplegenomes.RAST.CDS.2921

10. mannitol transport via PEP Pyr PTS (R_rxn05617)
   D-Mannitol [extracellular space] + Phosphoenolpyruvate [cytosol] <-> Pyruvate [cytosol] + D-Mannitol 1-phosphate [cytosol]
   Genes: Aliivibrio_sp._A21_bc65__testmultiplegenomes.RAST.CDS.35

11. salicin transport via PEP Pyr PTS (R_rxn05647)
   Salicin [extracellular space] + Phosphoenolpyruvate [cytosol] <-> Pyruvate [cytosol] + salc6p [cytosol]
   Genes: Aliivibrio_sp._A21_bc65__testmultiplegenomes.RAST.CDS.35

12. sucrose transport via PEP Pyr PTS (R_rxn05655)
   Sucrose [extracellular space] + Phosphoenolpyruvate [cytosol] <-> Pyruvate [cytosol] + Sucrose 6-phosphate [cytosol]
   Genes: Aliivibrio_sp._A21_bc65__testmultiplegenomes.RAST.CDS.35

13. N acetylmuramate transport via PEP Pyr PTS periplasm (R_rxn08048)
   N-Acetylmuramate [extracellular space] + Phosphoenolpyruvate [cytosol] <-> Pyruvate [cytosol] + N-acetylmuramate 6-phosphate [cytosol]
   Genes: Aliivibrio_sp._A21_bc65__testmultiplegenomes.RAST.CDS.1027 or Aliivibrio_sp._A21_bc65__testmultiplegenomes.RAST.CDS.1027

14. D sorbitol transport via PEP Pyr PTS periplasm (R_rxn09242)
   D-Sorbitol [extracellular space] + Phosphoenolpyruvate [cytosol] <-> Pyruvate [cytosol] + D-Sorbitol 6-phosphate [cytosol]
   Genes: Aliivibrio_sp._A21_bc65__testmultiplegenomes.RAST.CDS.35

15. phosphate transporting ATPase (R_rxn05145), EC 3.6.3.27, 3.A.1.7.-, 7.3.2.1
   ATP [cytosol] + H2O [cytosol] + Phosphate [extracellular space] -> H+ [cytosol] + ADP [cytosol] + 2 Phosphate [cytosol]
   Genes: (Aliivibrio_sp._A21_bc65__testmultiplegenomes.RAST.CDS.438 or Aliivibrio_sp._A21_bc65__testmultiplegenomes.RAST.CDS.3119 or Aliivibrio_sp._A21_bc65__testmultiplegenomes.RAST.CDS.2815) or (Aliivibrio_sp._A21_bc65__testmultiplegenomes.RAST.CDS.437 or Aliivibrio_sp._A21_bc65__testmultiplegenomes.RAST.CDS.2816) or (Aliivibrio_sp._A21_bc65__testmultiplegenomes.RAST.CDS.435 or Aliivibrio_sp._A21_bc65__testmultiplegenomes.RAST.CDS.2818) or (Aliivibrio_sp._A21_bc65__testmultiplegenomes.RAST.CDS.3382 or Aliivibrio_sp._A21_bc65__testmultiplegenomes.RAST.CDS.1032) or (Aliivibrio_sp._A21_bc65__testmultiplegenomes.RAST.CDS.436 or Aliivibrio_sp._A21_bc65__testmultiplegenomes.RAST.CDS.2817)

16. Heme transport via ABC system (R_rxn05148)
   ATP [cytosol] + H2O [cytosol] + Protoheme [extracellular space] -> H+ [cytosol] + ADP [cytosol] + Phosphate [cytosol] + Protoheme [cytosol]
   Genes: Aliivibrio_sp._A21_bc65__testmultiplegenomes.RAST.CDS.161 or Aliivibrio_sp._A21_bc65__testmultiplegenomes.RAST.CDS.162 or Aliivibrio_sp._A21_bc65__testmultiplegenomes.RAST.CDS.160 or Aliivibrio_sp._A21_bc65__testmultiplegenomes.RAST.CDS.163

17. zinc transport via ABC system (R_rxn05150), EC 3.A.1.15.-, 7.2.2.s
   ATP [cytosol] + H2O [cytosol] + Zinc [extracellular space] -> H+ [cytosol] + ADP [cytosol] + Phosphate [cytosol] + Zinc [cytosol]
   Genes: Aliivibrio_sp._A21_bc65__testmultiplegenomes.RAST.CDS.1324 or Aliivibrio_sp._A21_bc65__testmultiplegenomes.RAST.CDS.1326 or Aliivibrio_sp._A21_bc65__testmultiplegenomes.RAST.CDS.1325

18. sulfate transporting ATPase (R_rxn05153), EC 3.6.3.25
   ATP [cytosol] + H2O [cytosol] + Sulfate [extracellular space] -> H+ [cytosol] + ADP [cytosol] + Phosphate [cytosol] + Sulfate [cytosol]
   Genes: Aliivibrio_sp._A21_bc65__testmultiplegenomes.RAST.CDS.38

19. sulfate transport in via proton symport (R_rxn05651), EC 2.A.53.-.-
   H+ [extracellular space] + Sulfate [extracellular space] <-> H+ [cytosol] + Sulfate [cytosol]
   Genes: Aliivibrio_sp._A21_bc65__testmultiplegenomes.RAST.CDS.3880 or Aliivibrio_sp._A21_bc65__testmultiplegenomes.RAST.CDS.241

20. ATP phosphohydrolase polar amino acid importing (R_rxn05154), EC 3.6.3.21, 3.A.1.3.-
   ATP [cytosol] + H2O [cytosol] + L-Arginine [extracellular space] -> H+ [cytosol] + ADP [cytosol] + Phosphate [cytosol] + L-Arginine [cytosol]
   Genes: Aliivibrio_sp._A21_bc65__testmultiplegenomes.RAST.CDS.463 or Aliivibrio_sp._A21_bc65__testmultiplegenomes.RAST.CDS.465

21. TRANS RXNBWI 115637cemaizeexpARG (R_rxn05303)
   L-Arginine [extracellular space] + H+ [extracellular space] <-> H+ [cytosol] + L-Arginine [cytosol]
   Genes: unknown gene

22. arginineornithine antiporter periplasm (R_rxn08153)
   L-Arginine [extracellular space] + Ornithine [cytosol] <-> Ornithine [extracellular space] + L-Arginine [cytosol]
   Genes: Aliivibrio_sp._A21_bc65__testmultiplegenomes.RAST.CDS.720 or Aliivibrio_sp._A21_bc65__testmultiplegenomes.RAST.CDS.31

23. ornithine transport via ABC system (R_rxn05156), EC 3.6.3.21
   ATP [cytosol] + H2O [cytosol] + Ornithine [extracellular space] -> H+ [cytosol] + ADP [cytosol] + Phosphate [cytosol] + Ornithine [cytosol]
   Genes: Aliivibrio_sp._A21_bc65__testmultiplegenomes.RAST.CDS.464 or Aliivibrio_sp._A21_bc65__testmultiplegenomes.RAST.CDS.463 or Aliivibrio_sp._A21_bc65__testmultiplegenomes.RAST.CDS.465 or Aliivibrio_sp._A21_bc65__testmultiplegenomes.RAST.CDS.466

24. monosaccharide transporting ATPase (R_rxn05160), EC 3.6.3.17
   ATP [cytosol] + H2O [cytosol] + D-Ribose [extracellular space] -> H+ [cytosol] + ADP [cytosol] + Phosphate [cytosol] + D-Ribose [cytosol]
   Genes: Aliivibrio_sp._A21_bc65__testmultiplegenomes.RAST.CDS.621 or Aliivibrio_sp._A21_bc65__testmultiplegenomes.RAST.CDS.620 or Aliivibrio_sp._A21_bc65__testmultiplegenomes.RAST.CDS.623 or Aliivibrio_sp._A21_bc65__testmultiplegenomes.RAST.CDS.622

25. putrescine transport via ABC system (R_rxn05163), EC 3.6.3.31
   ATP [cytosol] + H2O [cytosol] + Putrescine [extracellular space] -> H+ [cytosol] + ADP [cytosol] + Phosphate [cytosol] + Putrescine [cytosol]
   Genes: Aliivibrio_sp._A21_bc65__testmultiplegenomes.RAST.CDS.767 or (Aliivibrio_sp._A21_bc65__testmultiplegenomes.RAST.CDS.765 or Aliivibrio_sp._A21_bc65__testmultiplegenomes.RAST.CDS.766) or Aliivibrio_sp._A21_bc65__testmultiplegenomes.RAST.CDS.769 or Aliivibrio_sp._A21_bc65__testmultiplegenomes.RAST.CDS.768

26. Transport of putrescine extracellular (R_rxn05687)
   H+ [extracellular space] + Putrescine [extracellular space] <-> H+ [cytosol] + Putrescine [cytosol]
   Genes: unknown gene

27. ATP phosphohydrolase polar amino acid importing (R_rxn05164), EC 3.6.3.21
   ATP [cytosol] + H2O [cytosol] + L-Histidine [extracellular space] -> H+ [cytosol] + ADP [cytosol] + Phosphate [cytosol] + L-Histidine [cytosol]
   Genes: Aliivibrio_sp._A21_bc65__testmultiplegenomes.RAST.CDS.464 or Aliivibrio_sp._A21_bc65__testmultiplegenomes.RAST.CDS.466

28. TRANS RXNBWI 115637cemaizeexpHIS (R_rxn05299)
   H+ [extracellular space] + L-Histidine [extracellular space] <-> H+ [cytosol] + L-Histidine [cytosol]
   Genes: unknown gene

29. TRANS RXNAVI 26732cebrachyexpCPD 3609 (R_rxn05170), EC 3.6.3.18, 3.6.3.19, 3.A.1.1.-
   ATP [cytosol] + H2O [cytosol] + Maltose [extracellular space] -> H+ [cytosol] + ADP [cytosol] + Phosphate [cytosol] + Maltose [cytosol]
   Genes: (Aliivibrio_sp._A21_bc65__testmultiplegenomes.RAST.CDS.4014 or Aliivibrio_sp._A21_bc65__testmultiplegenomes.RAST.CDS.822 or Aliivibrio_sp._A21_bc65__testmultiplegenomes.RAST.CDS.3439 or Aliivibrio_sp._A21_bc65__testmultiplegenomes.RAST.CDS.3602) or Aliivibrio_sp._A21_bc65__testmultiplegenomes.RAST.CDS.2539 or (Aliivibrio_sp._A21_bc65__testmultiplegenomes.RAST.CDS.3603 or Aliivibrio_sp._A21_bc65__testmultiplegenomes.RAST.CDS.3438) or (Aliivibrio_sp._A21_bc65__testmultiplegenomes.RAST.CDS.3606 or Aliivibrio_sp._A21_bc65__testmultiplegenomes.RAST.CDS.3440 or Aliivibrio_sp._A21_bc65__testmultiplegenomes.RAST.CDS.3605) or (Aliivibrio_sp._A21_bc65__testmultiplegenomes.RAST.CDS.3604 or Aliivibrio_sp._A21_bc65__testmultiplegenomes.RAST.CDS.3437)

30. nickel transport via ABC system (R_rxn05174), EC 3.6.3.24, 7.2.2.i
   ATP [cytosol] + H2O [cytosol] + Nickel [extracellular space] -> H+ [cytosol] + ADP [cytosol] + Phosphate [cytosol] + Nickel [cytosol]
   Genes: (Aliivibrio_sp._A21_bc65__testmultiplegenomes.RAST.CDS.1464 or Aliivibrio_sp._A21_bc65__testmultiplegenomes.RAST.CDS.1463) or Aliivibrio_sp._A21_bc65__testmultiplegenomes.RAST.CDS.1466 or Aliivibrio_sp._A21_bc65__testmultiplegenomes.RAST.CDS.1487 or Aliivibrio_sp._A21_bc65__testmultiplegenomes.RAST.CDS.1488 or Aliivibrio_sp._A21_bc65__testmultiplegenomes.RAST.CDS.1490 or (Aliivibrio_sp._A21_bc65__testmultiplegenomes.RAST.CDS.2308 or Aliivibrio_sp._A21_bc65__testmultiplegenomes.RAST.CDS.1467) or Aliivibrio_sp._A21_bc65__testmultiplegenomes.RAST.CDS.1486

31. thiamine transport via ABC system (R_rxn05177), EC 7.6.2.p
   ATP [cytosol] + H2O [cytosol] + Thiamin [extracellular space] -> H+ [cytosol] + ADP [cytosol] + Phosphate [cytosol] + Thiamin [cytosol]
   Genes: Aliivibrio_sp._A21_bc65__testmultiplegenomes.RAST.CDS.1929 and Aliivibrio_sp._A21_bc65__testmultiplegenomes.RAST.CDS.1928 and Aliivibrio_sp._A21_bc65__testmultiplegenomes.RAST.CDS.1930

32. Thiamine transporter (R_rxn09657)
   H+ [extracellular space] + Thiamin [extracellular space] <-> H+ [cytosol] + Thiamin [cytosol]
   Genes: unknown gene

33. Glycine betaine transport via ABC system (R_rxn05181), EC 3.A.1.12.-
   ATP [cytosol] + H2O [cytosol] + Glycine betaine [extracellular space] -> H+ [cytosol] + ADP [cytosol] + Phosphate [cytosol] + Glycine betaine [cytosol]
   Genes: Aliivibrio_sp._A21_bc65__testmultiplegenomes.RAST.CDS.1369 or Aliivibrio_sp._A21_bc65__testmultiplegenomes.RAST.CDS.1489 or Aliivibrio_sp._A21_bc65__testmultiplegenomes.RAST.CDS.1367 or Aliivibrio_sp._A21_bc65__testmultiplegenomes.RAST.CDS.1368

34. Glycine betaine transport via proton symport reversible (R_rxn05579), EC 2.A.1.6.-
   Glycine betaine [extracellular space] + H+ [extracellular space] <-> H+ [cytosol] + Glycine betaine [cytosol]
   Genes: Aliivibrio_sp._A21_bc65__testmultiplegenomes.RAST.CDS.1023 or Aliivibrio_sp._A21_bc65__testmultiplegenomes.RAST.CDS.1471 or Aliivibrio_sp._A21_bc65__testmultiplegenomes.RAST.CDS.679

35. D methionine transport via ABC system (R_rxn05183), EC 7.4.2.j
   ATP [cytosol] + H2O [cytosol] + D-Methionine [extracellular space] -> H+ [cytosol] + ADP [cytosol] + Phosphate [cytosol] + D-Methionine [cytosol]
   Genes: Aliivibrio_sp._A21_bc65__testmultiplegenomes.RAST.CDS.1481 and Aliivibrio_sp._A21_bc65__testmultiplegenomes.RAST.CDS.1480

36. Vitamin ABC transport (R_rxn05187)
   ATP [cytosol] + H2O [cytosol] + cbl3 [extracellular space] -> H+ [cytosol] + ADP [cytosol] + Phosphate [cytosol] + cbl3 [cytosol]
   Genes: Aliivibrio_sp._A21_bc65__testmultiplegenomes.RAST.CDS.3971

37. ATP phosphohydrolase ferric ion transporting (R_rxn05195), EC 3.6.3.30, 7.2.2.e
   ATP [cytosol] + H2O [cytosol] + Iron (Fe3+) [extracellular space] -> H+ [cytosol] + ADP [cytosol] + Phosphate [cytosol] + Iron (Fe3+) [cytosol]
   Genes: unknown gene

38. Uracil permease (R_rxn05197), EC 2.A.40.-.-
   H+ [extracellular space] + Uracil [extracellular space] <-> H+ [cytosol] + Uracil [cytosol]
   Genes: Aliivibrio_sp._A21_bc65__testmultiplegenomes.RAST.CDS.4 or Aliivibrio_sp._A21_bc65__testmultiplegenomes.RAST.CDS.4

39. TRANS RXNBWI 115572cemaizeexpHYPOXANTHINE (R_rxn05201)
   H+ [extracellular space] + Hypoxanthine [extracellular space] <-> H+ [cytosol] + Hypoxanthine [cytosol]
   Genes: Aliivibrio_sp._A21_bc65__testmultiplegenomes.RAST.CDS.3680

40. TRANS RXN 206ce (R_rxn05202), EC 2.A.40.-.-
   H+ [extracellular space] + Xanthine [extracellular space] <-> H+ [cytosol] + Xanthine [cytosol]
   Genes: Aliivibrio_sp._A21_bc65__testmultiplegenomes.RAST.CDS.2117 or Aliivibrio_sp._A21_bc65__testmultiplegenomes.RAST.CDS.2117

41. Transport of deoxycytidine extracellular (R_rxn05205)
   Deoxycytidine [extracellular space] + H+ [extracellular space] <-> H+ [cytosol] + Deoxycytidine [cytosol]
   Genes: Aliivibrio_sp._A21_bc65__testmultiplegenomes.RAST.CDS.1653 or Aliivibrio_sp._A21_bc65__testmultiplegenomes.RAST.CDS.2747 or Aliivibrio_sp._A21_bc65__testmultiplegenomes.RAST.CDS.762 or Aliivibrio_sp._A21_bc65__testmultiplegenomes.RAST.CDS.1045

42. TRANS RXNBWI 115525cemaizeexpNA plus (R_rxn05209)
   2 H+ [cytosol] + Sodium [extracellular space] <-> 2 H+ [extracellular space] + Sodium [cytosol]
   Genes: Aliivibrio_sp._A21_bc65__testmultiplegenomes.RAST.CDS.666 or Aliivibrio_sp._A21_bc65__testmultiplegenomes.RAST.CDS.11 or Aliivibrio_sp._A21_bc65__testmultiplegenomes.RAST.CDS.3617 or Aliivibrio_sp._A21_bc65__testmultiplegenomes.RAST.CDS.3617 or Aliivibrio_sp._A21_bc65__testmultiplegenomes.RAST.CDS.2218 or (Aliivibrio_sp._A21_bc65__testmultiplegenomes.RAST.CDS.3351 and Aliivibrio_sp._A21_bc65__testmultiplegenomes.RAST.CDS.825) or Aliivibrio_sp._A21_bc65__testmultiplegenomes.RAST.CDS.3351 or Aliivibrio_sp._A21_bc65__testmultiplegenomes.RAST.CDS.2443 or Aliivibrio_sp._A21_bc65__testmultiplegenomes.RAST.CDS.1260 or Aliivibrio_sp._A21_bc65__testmultiplegenomes.RAST.CDS.162 or Aliivibrio_sp._A21_bc65__testmultiplegenomes.RAST.CDS.160 or Aliivibrio_sp._A21_bc65__testmultiplegenomes.RAST.CDS.163 or Aliivibrio_sp._A21_bc65__testmultiplegenomes.RAST.CDS.161 or Aliivibrio_sp._A21_bc65__testmultiplegenomes.RAST.CDS.2602 or Aliivibrio_sp._A21_bc65__testmultiplegenomes.RAST.CDS.3491

43. Alanine Sodium symporter (R_rxn05215)
   L-Alanine [extracellular space] + Sodium [extracellular space] -> L-Alanine [cytosol] + Sodium [cytosol]
   Genes: Aliivibrio_sp._A21_bc65__testmultiplegenomes.RAST.CDS.2754 or Aliivibrio_sp._A21_bc65__testmultiplegenomes.RAST.CDS.2704

44. TRANS RXNBWI 115637cemaizeexpL ALPHA ALANINE (R_rxn05496)
   L-Alanine [extracellular space] + H+ [extracellular space] <-> H+ [cytosol] + L-Alanine [cytosol]
   Genes: Aliivibrio_sp._A21_bc65__testmultiplegenomes.RAST.CDS.2704 or Aliivibrio_sp._A21_bc65__testmultiplegenomes.RAST.CDS.2754

45. TRANS RXNBWI 115637cemaizeexpL ASPARTATE (R_rxn05217)
   L-Aspartate [extracellular space] + H+ [extracellular space] <-> H+ [cytosol] + L-Aspartate [cytosol]
   Genes: Aliivibrio_sp._A21_bc65__testmultiplegenomes.RAST.CDS.1117 or Aliivibrio_sp._A21_bc65__testmultiplegenomes.RAST.CDS.984

46. nonpolar amino acid transporting ATPase (R_rxn05219), EC 3.6.3.22
   ATP [cytosol] + H2O [cytosol] + L-Methionine [extracellular space] -> H+ [cytosol] + ADP [cytosol] + Phosphate [cytosol] + L-Methionine [cytosol]
   Genes: (Aliivibrio_sp._A21_bc65__testmultiplegenomes.RAST.CDS.1481 and Aliivibrio_sp._A21_bc65__testmultiplegenomes.RAST.CDS.1480) or Aliivibrio_sp._A21_bc65__testmultiplegenomes.RAST.CDS.1479

47. TRANS RXNBWI 115637cemaizeexpMET (R_rxn09672)
   H+ [extracellular space] + L-Methionine [extracellular space] <-> H+ [cytosol] + L-Methionine [cytosol]
   Genes: unknown gene

48. D glucose transport via PEP Pyr PTS (R_rxn05226)
   D-Glucose [extracellular space] + Phosphoenolpyruvate [cytosol] -> Pyruvate [cytosol] + D-Glucose 6-phosphate [cytosol]
   Genes: Aliivibrio_sp._A21_bc65__testmultiplegenomes.RAST.CDS.35 or Aliivibrio_sp._A21_bc65__testmultiplegenomes.RAST.CDS.831 or Aliivibrio_sp._A21_bc65__testmultiplegenomes.RAST.CDS.34 or Aliivibrio_sp._A21_bc65__testmultiplegenomes.RAST.CDS.259 or (Aliivibrio_sp._A21_bc65__testmultiplegenomes.RAST.CDS.3655 or Aliivibrio_sp._A21_bc65__testmultiplegenomes.RAST.CDS.4073) or Aliivibrio_sp._A21_bc65__testmultiplegenomes.RAST.CDS.36 or Aliivibrio_sp._A21_bc65__testmultiplegenomes.RAST.CDS.259 or Aliivibrio_sp._A21_bc65__testmultiplegenomes.RAST.CDS.831

49. TRANS RXNBWI 115637cemaizeexpLEU (R_rxn05243)
   H+ [extracellular space] + L-Leucine [extracellular space] <-> H+ [cytosol] + L-Leucine [cytosol]
   Genes: unknown gene

50. TRANS RXNBWI 115637cemaizeexpILE (R_rxn05244)
   H+ [extracellular space] + L-Isoleucine [extracellular space] <-> H+ [cytosol] + L-Isoleucine [cytosol]
   Genes: unknown gene

51. folate transport via proton simport (R_rxn05255)
   Folate [extracellular space] + H+ [extracellular space] <-> H+ [cytosol] + Folate [cytosol]
   Genes: unknown gene

52. TRANS RXNBWI 115637cemaizeexpTHR (R_rxn05300)
   H+ [extracellular space] + L-Threonine [extracellular space] <-> H+ [cytosol] + L-Threonine [cytosol]
   Genes: unknown gene

53. TRANS RXNBWI 115637cemaizeexpTYR (R_rxn05301), EC 2.A.3.1.-
   H+ [extracellular space] + L-Tyrosine [extracellular space] <-> H+ [cytosol] + L-Tyrosine [cytosol]
   Genes: Aliivibrio_sp._A21_bc65__testmultiplegenomes.RAST.CDS.940 or Aliivibrio_sp._A21_bc65__testmultiplegenomes.RAST.CDS.972 or Aliivibrio_sp._A21_bc65__testmultiplegenomes.RAST.CDS.971

54. TRANS RXNBWI 115637cemaizeexpPHE (R_rxn05306), EC 2.A.3.1.-
   H+ [extracellular space] + L-Phenylalanine [extracellular space] <-> H+ [cytosol] + L-Phenylalanine [cytosol]
   Genes: unknown gene

55. TRANS RXNBWI 115637cemaizeexpSER (R_rxn05307), EC 2.A.42.-.-
   H+ [extracellular space] + L-Serine [extracellular space] <-> H+ [cytosol] + L-Serine [cytosol]
   Genes: Aliivibrio_sp._A21_bc65__testmultiplegenomes.RAST.CDS.967

56. Pantothenate reversible transport via proton symport (R_rxn05308)
   H+ [extracellular space] + pnto_R [extracellular space] <-> H+ [cytosol] + pnto_R [cytosol]
   Genes: unknown gene

57. Nicotinate transport Plasma membrane (R_rxn05310)
   Nicotinate [extracellular space] <-> Nicotinate [cytosol]
   Genes: unknown gene

58. Inorganic phosphate transporter (R_rxn05312), EC 2.A.20.-.-
   H+ [cytosol] + Phosphate [cytosol] -> H+ [extracellular space] + Phosphate [extracellular space]
   Genes: Aliivibrio_sp._A21_bc65__testmultiplegenomes.RAST.CDS.2569

59. phosphate transport inout via three Na plus symporter (R_rxn05313), EC 2.A.58.-.-
   3 Sodium [extracellular space] + Phosphate [extracellular space] -> Phosphate [cytosol] + 3 Sodium [cytosol]
   Genes: Aliivibrio_sp._A21_bc65__testmultiplegenomes.RAST.CDS.1695

60. TRANS RXNBWI 115401cemaizeexpOH (R_rxn05319)
   H2O [extracellular space] <-> H2O [cytosol]
   Genes: Aliivibrio_sp._A21_bc65__testmultiplegenomes.RAST.CDS.581

61. TRANS RXN 173ce (R_rxn05466)
   Ammonium [extracellular space] <-> Ammonium [cytosol]
   Genes: Aliivibrio_sp._A21_bc65__testmultiplegenomes.RAST.CDS.2655 or Aliivibrio_sp._A21_bc65__testmultiplegenomes.RAST.CDS.2654

62. CO2 transporter via diffusion (R_rxn05467)
   CO2 [extracellular space] <-> CO2 [cytosol]
   Genes: unknown gene

63. TRANS RXNAVI 26568ce (R_rxn05468)
   O2 [extracellular space] -> O2 [cytosol]
   Genes: unknown gene

64. acetate reversible transport via proton symport (R_rxn05488), EC 2.A.1.13.-
   Acetate [extracellular space] + H+ [extracellular space] <-> H+ [cytosol] + Acetate [cytosol]
   Genes: Aliivibrio_sp._A21_bc65__testmultiplegenomes.RAST.CDS.989

65. D alanine transport via proton symport (R_rxn05494), EC 2.A.3.1.-
   D-Alanine [extracellular space] + H+ [extracellular space] <-> H+ [cytosol] + D-Alanine [cytosol]
   Genes: Aliivibrio_sp._A21_bc65__testmultiplegenomes.RAST.CDS.2754 or Aliivibrio_sp._A21_bc65__testmultiplegenomes.RAST.CDS.2704

66. TRANS RXNBWI 115637cemaizeexpASN (R_rxn05508)
   L-Asparagine [extracellular space] + H+ [extracellular space] <-> H+ [cytosol] + L-Asparagine [cytosol]
   Genes: unknown gene

67. calcium transport inout via proton antiporter (R_rxn05514), EC 2.A.19.-.-
   H+ [extracellular space] + Calcium [cytosol] <-> H+ [cytosol] + Calcium [extracellular space]
   Genes: Aliivibrio_sp._A21_bc65__testmultiplegenomes.RAST.CDS.1799 or Aliivibrio_sp._A21_bc65__testmultiplegenomes.RAST.CDS.3361

68. Cadmium translocating P type ATPase (R_rxn05516), EC 3.6.3.3, 3.6.3.46, 3.A.3.-.-
   ATP [cytosol] + H2O [cytosol] + Cadmium [cytosol] -> H+ [cytosol] + ADP [cytosol] + Phosphate [cytosol] + Cadmium [extracellular space]
   Genes: Aliivibrio_sp._A21_bc65__testmultiplegenomes.RAST.CDS.533 or Aliivibrio_sp._A21_bc65__testmultiplegenomes.RAST.CDS.1373